De Novo Triacylglycerol Biosynthesis TG(14:0/22:0/24:0) (SMP0064299, PW065309)

Organism: Mus musculus
Category: Metabolic
Propagated by homology from PW017210

Description:
A triglyceride (TG, triacylglycerol, TAG, or triacylglyceride) is an ester derived from glycerol and three fatty acids. Triglycerides are the main constituents of body fat in humans and other animals, as well as vegetable fat. They are also present in the blood to enable the bidirectional transference of adipose fat and blood glucose from the liver, and are a major component of human skin oils (Wikipedia). De novo biosynthesis of triglycerides is also known as the phosphatidic acid pathway, and it is mainly associated with the liver and adipose tissue. All membrane-localized enzymes are coloured dark green in the image. First, dihydroxyacetone phosphate (or glycerone phosphate) from glycolysis is used by the cytosolic enzyme glycerol-3-phosphate dehydrogenase [NAD(+)] to synthesize sn-glycerol 3-phosphate. Second, the mitochondrial outer membrane enzyme glycerol-3-phosphate acyltransferase esterifies an acyl-group to the sn-1 position of sn-glycerol 3-phosphate to form 1-acyl-sn-glycerol 3-phosphate (lysophosphatidic acid or LPA). The next three steps are localized to the endoplasmic reticulum membrane. The enzyme 1-acyl-sn-glycerol-3-phosphate acyltransferase converts LPA into phosphatidic acid (1,2-diacyl-sn-glycerol 3-phosphate) by esterifying an acyl-group to the sn-2 position of the glycerol backbone. Next, magnesium-dependent phosphatidate phosphatase catalyzes the conversion of phosphatidic acid into diacylglycerol. Last, the enzyme diacylglycerol O-acyltransferase synthesizes triacylglycerol from diacylglycerol and a fatty acyl-CoA.

Proteins:
Diacylglycerol O-acyltransferase 1 (Dgat1, Q9Z2A7); Glycerol-3-phosphate acyltransferase 1, mitochondrial (Gpam, Q61586); Phosphatidate phosphatase LPIN1 (Lpin1, Q91ZP3); 1-acyl-sn-glycerol-3-phosphate acyltransferase beta (Agpat2, Q8K3K7); Glycerol-3-phosphate dehydrogenase [NAD(+)], cytoplasmic (Gpd1, P13707)

Metabolites:
Coenzyme A; DG(14:0/22:0/0:0); Dihydroxyacetone phosphate; Docosanoyl-CoA; Glycerol 3-phosphate; Hydrogen Ion; LPA(14:0/0:0); NAD; NADH; PA(14:0/22:0); Phosphate; TG(14:0/22:0/24:0); Tetracosanoyl-CoA; Tetradecanoyl-CoA; Water

Reactions:
1. NADH + Dihydroxyacetone phosphate + Hydrogen Ion => NAD + Glycerol 3-phosphate; catalysed by Glycerol-3-phosphate dehydrogenase [NAD(+)], cytoplasmic (Gpd1)
2. Tetradecanoyl-CoA + Glycerol 3-phosphate => Coenzyme A + LPA(14:0/0:0); catalysed by Glycerol-3-phosphate acyltransferase 1, mitochondrial (Gpam)
3. Transport: LPA(14:0/0:0) [Mitochondrial Outer Membrane] => LPA(14:0/0:0) [Endoplasmic Reticulum Membrane]
4. LPA(14:0/0:0) + Docosanoyl-CoA => Coenzyme A + PA(14:0/22:0); catalysed by 1-acyl-sn-glycerol-3-phosphate acyltransferase beta (Agpat2)
5. Water + PA(14:0/22:0) => DG(14:0/22:0/0:0) + Phosphate; catalysed by Phosphatidate phosphatase LPIN1 (Lpin1)
6. DG(14:0/22:0/0:0) + Tetracosanoyl-CoA => Coenzyme A + TG(14:0/22:0/24:0); catalysed by Diacylglycerol O-acyltransferase 1 (Dgat1)

Linked pathways:
Glycolysis via Dihydroxyacetone phosphate

References:
PMID 8944226